1285.5 (emmamglass/ProbioticsAndWomensHealth): Valine, leucine and isoleucine biosynthesis
Organism: Staphylococcus intermedius
17 reactions and 9 genes.
The model file names no subsystems; reactions are grouped by the subsystem or pathway that their identifiers have in BiGG, VMH, KEGG or MetaCyc, so a group may be only a fragment of its pathway.
Gene identifiers with a prefix, such as sdp:NCTC12225_00843, appear to be sequence matches in KEGG and can belong to other species.

1. (S)-2-acetolactate pyruvate-lyase (carboxylating) (rxn30334_c), EC 2.2.1.6, 4.1.3.18
   2 Pyruvate + H+ => CO2 + (2S)-2-hydroxy-2-methyl-3-oxobutanoate  (cytosol)
   Genes: sdp:NCTC12225_00843 or ssd:SPSINT_1720

2. (R)-2,3-Dihydroxy-3-methylbutanoate:NADP+ oxidoreductase (isomerizing) (rxn35351_c), EC 1.1.1.86
   NADPH + H+ + (2S)-2-hydroxy-2-methyl-3-oxobutanoate <=> (2R)-2,3-dihydroxy-3-methylbutanoate + NADP  (cytosol)
   Genes: sdp:NCTC12225_00841

3. (R)-2,3-Dihydroxy-3-methylbutanoate hydro-lyase (rxn35527_c), EC 4.2.1.9
   (2R)-2,3-dihydroxy-3-methylbutanoate => H2O + 3-Methyl-2-oxobutanoate  (cytosol)
   Genes: ssd:SPSINT_1718

4. 2-Isopropylmalate Synthase (rxn30151_c), EC 2.3.3.13, 4.1.3.12
   H2O + Acetyl-CoA + 3-Methyl-2-oxobutanoate => CoA + H+ + 2-Isopropylmalate  (cytosol)
   Genes: sdp:NCTC12225_00840

5. Isopropylmalate Isomerase (rxn27543_c), EC 4.2.1.33
   2-Isopropylmalate <=> H2O + 2-Isopropylmaleate  (cytosol)
   Genes: ssd:SPSINT_1725 or sdt:SPSE_0770

6. Isopropylmalate Isomerase (rxn33015_c), EC 4.2.1.33
   3-Isopropylmalate <=> 2-Isopropylmaleate + H2O  (cytosol)
   Genes: ssd:SPSINT_1725 or sdt:SPSE_0770

7. (S)-2-Acetolactate methylmutase (rxn32500_c), EC 1.1.1.86, 5.4.99.3
   (2S)-2-hydroxy-2-methyl-3-oxobutanoate <=> 2-Oxo-3-hydroxyisovalerate  (cytosol)
   Genes: sdp:NCTC12225_00841

8. (R)-2,3-Dihydroxy-3-methylbutanoate:NADP+ oxidoreductase (rxn31783_c), EC 1.1.1.86
   NADP + 2,3-Dihydroxy-isovalerate <=> NADPH + H+ + 2-Oxo-3-hydroxyisovalerate  (cytosol)
   Genes: sdp:NCTC12225_00841

9. (R)-2,3-Dihydroxy-3-methylpentanoate:NADP+ oxidoreductase (rxn31982_c), EC 1.1.1.86
   2,3-Dihydroxy-3-methylvalerate + NADP <=> NADPH + H+ + (R)-3-Hydroxy-3-methyl-2-oxopentanoate  (cytosol)
   Genes: sdp:NCTC12225_00841

10. (S)-2-Aceto-2-hydroxybutanoate:NADP+ oxidoreductase (isomerizing) (rxn32798_c), EC 1.1.1.86, 5.4.99.3
   2-Aceto-2-hydroxybutanoate <=> (R)-3-Hydroxy-3-methyl-2-oxopentanoate  (cytosol)
   Genes: sdp:NCTC12225_00841

11. (2R,3S)-3-isopropylmalate:NAD+ oxidoreductase (rxn37956_c), EC 1.1.1.85
   3-Isopropylmalate + NAD <=> 2-isopropyl-3-oxosuccinate + NADH + H+  (cytosol)
   Genes: sdp:NCTC12225_00839

12. (R)-2-Methylmalate Hydro-Lyase (rxn32196_c), EC 4.2.1.35
   D-Citramalate <=> H2O + Citraconate  (cytosol)
   Genes: ssd:SPSINT_1725 or sdt:SPSE_0770

13. 2-methylmaleate hydratase (rxn33387_c)
   Citraconate + H2O <=> D-erythro-3-Methylmalate  (cytosol)
   Genes: ssd:SPSINT_1725 or sdt:SPSE_0770

14. (2R,3S)-3-methylmalate:NAD+ oxidoreductase (rxn32091_c), EC 1.1.1.85
   D-erythro-3-Methylmalate + NAD => NADH + CO2 + 2-Oxobutyrate  (cytosol)
   Genes: sdp:NCTC12225_00839

15. Acetolactate Synthase (rxn27667_c), EC 2.2.1.6
   Pyruvate + H+ + 2-Oxobutyrate <=> CO2 + 2-Aceto-2-hydroxybutanoate  (cytosol)
   Genes: sdp:NCTC12225_00843 or ssd:SPSINT_1720

16. Dihydroxy-Acid Dehydratase (rxn27818_c), EC 4.2.1.9
   2,3-Dihydroxy-3-methylvalerate => H2O + 3MOP  (cytosol)
   Genes: ssd:SPSINT_1718

17. L-Isoleucine:NAD+ oxidoreductase(deaminating) (rxn01573_c), EC 1.4.1.9
   L-Isoleucine + H2O + NAD <=> 3MOP + NADH + NH3 + H+  (cytosol)
   Genes: ssd:SPSINT_2096